Pathway: Monobactam biosynthesis - Acinetobacter baumannii AB031
KEGG pathway abaa00261
Organism: Acinetobacter baumannii AB031 (Prokaryotes > Bacteria > other Gammaproteobacteria > Acinetobacter)
The steps and any description are KEGG's general ones. This genome's genes are matched to them by orthology.
Class: Metabolism > Biosynthesis of other secondary metabolites

Monobactams are beta-lactam antibiotics containing a monocyclic beta-lactam nucleus, which is structurally different from penicillin and cephalosporin core structures with another fused ring. This diagram shows biosynthesis of nocardicin A, a naturally occurring monobactam, via the pentapeptide formed by condensation of L-4-hydroxyphenylglycine (L-pHPG), L-arginine and L-serine. Other naturally occurring monobactams are also shown but the biosynthetic pathway is not yet fully characterized. Sulfazecin and other 3-aminomonobactamic acid derivatives are derived from serine or threonine, and tabtoxinine-beta-lactam is a phytotoxin. Aztreonam, a synthetic monobactam originally isolated as SQ 26,180 from Chromobacterium violaceum, is the first clinically used monobactam.

Reactions:
- L-Aspartate => 4-Phospho-L-aspartate. ATP + L-Aspartate <=> ADP + 4-Phospho-L-aspartate (R00480, EC 2.7.2.4). Catalysed by aspartate kinase: IX88_07950.
- Sulfate => Adenylyl sulfate. ATP + Sulfate <=> Diphosphate + Adenylyl sulfate (R00529, EC 2.7.7.4). Catalysed by sulfate adenylyltransferase subunit 1: cysN (IX88_07025); sulfate adenylyltransferase subunit 2: IX88_07020.
- Pyruvate + L-Aspartate 4-semialdehyde => (2S,4S)-4-Hydroxy-2,3,4,5-tetrahydrodipicolinate. L-Aspartate 4-semialdehyde + Pyruvate <=> (2S,4S)-4-Hydroxy-2,3,4,5-tetrahydrodipicolinate + H2O (R10147, EC 4.3.3.7). Catalysed by 4-hydroxy-tetrahydrodipicolinate synthase: IX88_01900, IX88_03305, IX88_06590.
- (2S,4S)-4-Hydroxy-2,3,4,5-tetrahydrodipicolinate => 2,3,4,5-Tetrahydrodipicolinate. 2,3,4,5-Tetrahydrodipicolinate + NAD+ + H2O <=> (2S,4S)-4-Hydroxy-2,3,4,5-tetrahydrodipicolinate + NADH + H+ (R04198, EC 1.17.1.8). Catalysed by 4-hydroxy-tetrahydrodipicolinate reductase: IX88_02010.
- (2S,4S)-4-Hydroxy-2,3,4,5-tetrahydrodipicolinate => 2,3,4,5-Tetrahydrodipicolinate. 2,3,4,5-Tetrahydrodipicolinate + NADP+ + H2O <=> (2S,4S)-4-Hydroxy-2,3,4,5-tetrahydrodipicolinate + NADPH + H+ (R04199, EC 1.17.1.8). Catalysed by 4-hydroxy-tetrahydrodipicolinate reductase: IX88_02010.

Other genes on the map:
- IX88_04430: aspartate-semialdehyde dehydrogenase [K00133; EC 1.2.1.11]
